Lipid phosphate phosphohydrolase 2 (gene PPAP2C, UniProt O43688, HMDBP00231, locus 19p13); also called PAP-2c, PAP2-G, PAP2-gamma, PAP2c, Phosphatidate phosphohydrolase type 2c, Phosphatidic acid phosphatase 2c (part 5 of 13)

Organism: Homo sapiens

Associated metabolites
PA(18:3(9Z,12Z,15Z)/20:4(6E,8Z,11Z,13E)-2OH(5S,15S)); PA(18:3(9Z,12Z,15Z)/20:4(6E,8Z,11Z,14Z)+=O(5)); PA(18:3(9Z,12Z,15Z)/20:4(6E,8Z,11Z,14Z)-OH(5S)); PA(18:3(9Z,12Z,15Z)/20:4(6Z,8E,10E,14Z)-2OH(5S,12R)); PA(18:3(9Z,12Z,15Z)/20:4(7E,9E,11Z,13E)-3OH(5S,6R,15S)); PA(18:3(9Z,12Z,15Z)/20:4(8Z,11Z,14Z,17Z)); PA(18:3(9Z,12Z,15Z)/20:4(8Z,11Z,14Z,17Z)-2OH(5S,6R)); PA(18:3(9Z,12Z,15Z)/20:5(5Z,8Z,10E,14Z,17Z)-OH(12)); PA(18:3(9Z,12Z,15Z)/20:5(5Z,8Z,11Z,14Z,16E)-OH(18)); PA(18:3(9Z,12Z,15Z)/20:5(5Z,8Z,11Z,14Z,16E)-OH(18R)); PA(18:3(9Z,12Z,15Z)/20:5(5Z,8Z,11Z,14Z,17Z)); PA(18:3(9Z,12Z,15Z)/20:5(6E,8Z,11Z,14Z,17Z)-OH(5)); PA(18:3(9Z,12Z,15Z)/20:5(7Z,9Z,11E,13E,17Z)-3OH(5,6,15)); PA(18:3(9Z,12Z,15Z)/22:0); PA(18:3(9Z,12Z,15Z)/22:1(13Z)); PA(18:3(9Z,12Z,15Z)/22:2(13Z,16Z)); PA(18:3(9Z,12Z,15Z)/22:4(7Z,10Z,13Z,16Z)); PA(18:3(9Z,12Z,15Z)/22:5(4Z,7Z,10Z,13Z,16Z)); PA(18:3(9Z,12Z,15Z)/22:5(4Z,7Z,10Z,13Z,19Z)-O(16,17)); PA(18:3(9Z,12Z,15Z)/22:5(7Z,10Z,13Z,16Z,19Z)); PA(18:3(9Z,12Z,15Z)/22:6(4Z,7Z,10Z,12E,16Z,19Z)-OH(14)); PA(18:3(9Z,12Z,15Z)/22:6(4Z,7Z,10Z,13E,15E,19Z)-OH(17)); PA(18:3(9Z,12Z,15Z)/22:6(4Z,7Z,10Z,13Z,16Z,19Z)); PA(18:3(9Z,12Z,15Z)/22:6(4Z,7Z,11E,13Z,15E,19Z)-2OH(10S,17)); PA(18:3(9Z,12Z,15Z)/22:6(4Z,8Z,10Z,13Z,16Z,19Z)-OH(7)); PA(18:3(9Z,12Z,15Z)/22:6(5Z,7Z,10Z,13Z,16Z,19Z)-OH(4)); PA(18:3(9Z,12Z,15Z)/22:6(5Z,8E,10Z,13Z,15E,19Z)-2OH(7S, 17S)); PA(18:3(9Z,12Z,15Z)/24:0); PA(18:3(9Z,12Z,15Z)/24:1(15Z)); PA(18:3(9Z,12Z,15Z)/5-iso PGF2VI); PA(18:3(9Z,12Z,15Z)/6 keto-PGF1alpha); PA(18:3(9Z,12Z,15Z)/LTE4); PA(18:3(9Z,12Z,15Z)/PGD1); PA(18:3(9Z,12Z,15Z)/PGD2); PA(18:3(9Z,12Z,15Z)/PGE1); PA(18:3(9Z,12Z,15Z)/PGE2); PA(18:3(9Z,12Z,15Z)/PGF1alpha); PA(18:3(9Z,12Z,15Z)/PGF2alpha); PA(18:3(9Z,12Z,15Z)/PGJ2); PA(18:3(9Z,12Z,15Z)/TXB2); PA(18:4(6Z,9Z,12Z,15Z)/14:0); PA(18:4(6Z,9Z,12Z,15Z)/14:1(9Z)); PA(18:4(6Z,9Z,12Z,15Z)/15:0); PA(18:4(6Z,9Z,12Z,15Z)/16:0); PA(18:4(6Z,9Z,12Z,15Z)/16:1(9Z)); PA(18:4(6Z,9Z,12Z,15Z)/18:0); PA(18:4(6Z,9Z,12Z,15Z)/18:1(11Z)); PA(18:4(6Z,9Z,12Z,15Z)/18:1(12Z)-2OH(9,10)); PA(18:4(6Z,9Z,12Z,15Z)/18:1(12Z)-O(9S,10R)); PA(18:4(6Z,9Z,12Z,15Z)/18:1(9Z)); PA(18:4(6Z,9Z,12Z,15Z)/18:1(9Z)-O(12,13)); PA(18:4(6Z,9Z,12Z,15Z)/18:2(10E,12Z)+=O(9)); PA(18:4(6Z,9Z,12Z,15Z)/18:2(9Z,11E)+=O(13)); PA(18:4(6Z,9Z,12Z,15Z)/18:2(9Z,12Z)); PA(18:4(6Z,9Z,12Z,15Z)/18:3(10,12,15)-OH(9)); PA(18:4(6Z,9Z,12Z,15Z)/18:3(6Z,9Z,12Z)); PA(18:4(6Z,9Z,12Z,15Z)/18:3(9,11,15)-OH(13)); PA(18:4(6Z,9Z,12Z,15Z)/18:3(9Z,12Z,15Z)); PA(18:4(6Z,9Z,12Z,15Z)/18:4(6Z,9Z,12Z,15Z)); PA(18:4(6Z,9Z,12Z,15Z)/20:0); PA(18:4(6Z,9Z,12Z,15Z)/20:1(11Z)); PA(18:4(6Z,9Z,12Z,15Z)/20:2(11Z,14Z)); PA(18:4(6Z,9Z,12Z,15Z)/20:3(5Z,11Z,14Z)-O(8,9)); PA(18:4(6Z,9Z,12Z,15Z)/20:3(5Z,8Z,11Z)); PA(18:4(6Z,9Z,12Z,15Z)/20:3(5Z,8Z,11Z)-O(14R,15S)); PA(18:4(6Z,9Z,12Z,15Z)/20:3(5Z,8Z,14Z)-O(11S,12R)); PA(18:4(6Z,9Z,12Z,15Z)/20:3(6,8,11)-OH(5)); PA(18:4(6Z,9Z,12Z,15Z)/20:3(8Z,11Z,14Z)); PA(18:4(6Z,9Z,12Z,15Z)/20:3(8Z,11Z,14Z)-2OH(5,6)); PA(18:4(6Z,9Z,12Z,15Z)/20:3(8Z,11Z,14Z)-O(5,6)); PA(18:4(6Z,9Z,12Z,15Z)/20:4(5E,8Z,12Z,14Z)-OH(11R)); PA(18:4(6Z,9Z,12Z,15Z)/20:4(5Z,7E,11Z,14Z)-OH(9)); PA(18:4(6Z,9Z,12Z,15Z)/20:4(5Z,8Z,10E,14Z)-OH(12S)); PA(18:4(6Z,9Z,12Z,15Z)/20:4(5Z,8Z,11Z,13E)+=O(15)); PA(18:4(6Z,9Z,12Z,15Z)/20:4(5Z,8Z,11Z,13E)-OH(15S)); PA(18:4(6Z,9Z,12Z,15Z)/20:4(5Z,8Z,11Z,14Z)); PA(18:4(6Z,9Z,12Z,15Z)/20:4(5Z,8Z,11Z,14Z)-OH(16R)); PA(18:4(6Z,9Z,12Z,15Z)/20:4(5Z,8Z,11Z,14Z)-OH(17)); PA(18:4(6Z,9Z,12Z,15Z)/20:4(5Z,8Z,11Z,14Z)-OH(18R)); PA(18:4(6Z,9Z,12Z,15Z)/20:4(5Z,8Z,11Z,14Z)-OH(19S)); PA(18:4(6Z,9Z,12Z,15Z)/20:4(5Z,8Z,11Z,14Z)-OH(20)); PA(18:4(6Z,9Z,12Z,15Z)/20:4(6E,8Z,11Z,13E)-2OH(5S,15S)); PA(18:4(6Z,9Z,12Z,15Z)/20:4(6E,8Z,11Z,14Z)+=O(5)); PA(18:4(6Z,9Z,12Z,15Z)/20:4(6E,8Z,11Z,14Z)-OH(5S)); PA(18:4(6Z,9Z,12Z,15Z)/20:4(6Z,8E,10E,14Z)-2OH(5S,12R)); PA(18:4(6Z,9Z,12Z,15Z)/20:4(7E,9E,11Z,13E)-3OH(5S,6R,15S)); PA(18:4(6Z,9Z,12Z,15Z)/20:4(8Z,11Z,14Z,17Z)); PA(18:4(6Z,9Z,12Z,15Z)/20:4(8Z,11Z,14Z,17Z)-2OH(5S,6R)); PA(18:4(6Z,9Z,12Z,15Z)/20:5(5Z,8Z,10E,14Z,17Z)-OH(12)); PA(18:4(6Z,9Z,12Z,15Z)/20:5(5Z,8Z,11Z,14Z,16E)-OH(18)); PA(18:4(6Z,9Z,12Z,15Z)/20:5(5Z,8Z,11Z,14Z,16E)-OH(18R)); PA(18:4(6Z,9Z,12Z,15Z)/20:5(5Z,8Z,11Z,14Z,17Z)); PA(18:4(6Z,9Z,12Z,15Z)/20:5(6E,8Z,11Z,14Z,17Z)-OH(5)); PA(18:4(6Z,9Z,12Z,15Z)/20:5(7Z,9Z,11E,13E,17Z)-3OH(5,6,15)); PA(18:4(6Z,9Z,12Z,15Z)/22:0); PA(18:4(6Z,9Z,12Z,15Z)/22:1(13Z)); PA(18:4(6Z,9Z,12Z,15Z)/22:2(13Z,16Z)); PA(18:4(6Z,9Z,12Z,15Z)/22:4(7Z,10Z,13Z,16Z)); PA(18:4(6Z,9Z,12Z,15Z)/22:5(4Z,7Z,10Z,13Z,16Z)); PA(18:4(6Z,9Z,12Z,15Z)/22:5(4Z,7Z,10Z,13Z,19Z)-O(16,17)); PA(18:4(6Z,9Z,12Z,15Z)/22:5(7Z,10Z,13Z,16Z,19Z)); PA(18:4(6Z,9Z,12Z,15Z)/22:6(4Z,7Z,10Z,12E,16Z,19Z)-OH(14)); PA(18:4(6Z,9Z,12Z,15Z)/22:6(4Z,7Z,10Z,13E,15E,19Z)-OH(17)); PA(18:4(6Z,9Z,12Z,15Z)/22:6(4Z,7Z,10Z,13Z,16Z,19Z)); PA(18:4(6Z,9Z,12Z,15Z)/22:6(4Z,7Z,11E,13Z,15E,19Z)-2OH(10S,17)); PA(18:4(6Z,9Z,12Z,15Z)/22:6(4Z,8Z,10Z,13Z,16Z,19Z)-OH(7)); PA(18:4(6Z,9Z,12Z,15Z)/22:6(5Z,7Z,10Z,13Z,16Z,19Z)-OH(4)); PA(18:4(6Z,9Z,12Z,15Z)/22:6(5Z,8E,10Z,13Z,15E,19Z)-2OH(7S, 17S)); PA(18:4(6Z,9Z,12Z,15Z)/24:0); PA(18:4(6Z,9Z,12Z,15Z)/24:1(15Z)); PA(18:4(6Z,9Z,12Z,15Z)/5-iso PGF2VI); PA(18:4(6Z,9Z,12Z,15Z)/6 keto-PGF1alpha); PA(18:4(6Z,9Z,12Z,15Z)/LTE4); PA(18:4(6Z,9Z,12Z,15Z)/PGD1); PA(18:4(6Z,9Z,12Z,15Z)/PGD2); PA(18:4(6Z,9Z,12Z,15Z)/PGE1); PA(18:4(6Z,9Z,12Z,15Z)/PGE2); PA(18:4(6Z,9Z,12Z,15Z)/PGF1alpha); PA(18:4(6Z,9Z,12Z,15Z)/PGF2alpha); PA(18:4(6Z,9Z,12Z,15Z)/PGJ2); PA(18:4(6Z,9Z,12Z,15Z)/TXB2); PA(19:0/18:1(12Z)-2OH(9,10)); PA(19:0/18:1(12Z)-O(9S,10R)); PA(19:0/18:1(9Z)-O(12,13)); PA(19:0/18:2(10E,12Z)+=O(9)); PA(19:0/18:2(9Z,11E)+=O(13)); PA(19:0/18:3(10,12,15)-OH(9)); PA(19:0/18:3(9,11,15)-OH(13)); PA(19:0/19:0); PA(19:0/20:0); PA(19:0/20:3(5Z,11Z,14Z)-O(8,9)); PA(19:0/20:3(5Z,8Z,11Z)-O(14R,15S)); PA(19:0/20:3(5Z,8Z,14Z)-O(11S,12R)); PA(19:0/20:3(6,8,11)-OH(5)); PA(19:0/20:3(8Z,11Z,14Z)-2OH(5,6)); PA(19:0/20:3(8Z,11Z,14Z)-O(5,6)); PA(19:0/20:4(5E,8Z,12Z,14Z)-OH(11R)); PA(19:0/20:4(5Z,7E,11Z,14Z)-OH(9)); PA(19:0/20:4(5Z,8Z,10E,14Z)-OH(12S)); PA(19:0/20:4(5Z,8Z,11Z,13E)+=O(15)); PA(19:0/20:4(5Z,8Z,11Z,13E)-OH(15S)); PA(19:0/20:4(5Z,8Z,11Z,14Z)-OH(16R)); PA(19:0/20:4(5Z,8Z,11Z,14Z)-OH(17)); PA(19:0/20:4(5Z,8Z,11Z,14Z)-OH(18R)); PA(19:0/20:4(5Z,8Z,11Z,14Z)-OH(19S)); PA(19:0/20:4(5Z,8Z,11Z,14Z)-OH(20)); PA(19:0/20:4(6E,8Z,11Z,13E)-2OH(5S,15S)); PA(19:0/20:4(6E,8Z,11Z,14Z)+=O(5)); PA(19:0/20:4(6E,8Z,11Z,14Z)-OH(5S)); PA(19:0/20:4(6Z,8E,10E,14Z)-2OH(5S,12R)); PA(19:0/20:4(7E,9E,11Z,13E)-3OH(5S,6R,15S)); PA(19:0/20:4(8Z,11Z,14Z,17Z)-2OH(5S,6R)); PA(19:0/20:5(5Z,8Z,10E,14Z,17Z)-OH(12)); PA(19:0/20:5(5Z,8Z,11Z,14Z,16E)-OH(18)); PA(19:0/20:5(5Z,8Z,11Z,14Z,16E)-OH(18R)); PA(19:0/20:5(6E,8Z,11Z,14Z,17Z)-OH(5)); PA(19:0/20:5(7Z,9Z,11E,13E,17Z)-3OH(5,6,15)); PA(19:0/21:0); PA(19:0/22:0); PA(19:0/22:5(4Z,7Z,10Z,13Z,19Z)-O(16,17)); PA(19:0/22:6(4Z,7Z,10Z,12E,16Z,19Z)-OH(14)); PA(19:0/22:6(4Z,7Z,10Z,13E,15E,19Z)-OH(17)); PA(19:0/22:6(4Z,7Z,11E,13Z,15E,19Z)-2OH(10S,17)); PA(19:0/22:6(4Z,8Z,10Z,13Z,16Z,19Z)-OH(7)); PA(19:0/22:6(5Z,7Z,10Z,13Z,16Z,19Z)-OH(4)); PA(19:0/22:6(5Z,8E,10Z,13Z,15E,19Z)-2OH(7S, 17S)); PA(19:0/5-iso PGF2VI); PA(19:0/6 keto-PGF1alpha); PA(19:0/a-21:0); PA(19:0/a-25:0); PA(19:0/i-20:0); PA(19:0/i-21:0); PA(19:0/i-22:0); PA(19:0/i-24:0); PA(19:0/LTE4); PA(19:0/PGD1); PA(19:0/PGD2); PA(19:0/PGE1); PA(19:0/PGE2); PA(19:0/PGF1alpha); PA(19:0/PGF2alpha); PA(19:0/PGJ2); PA(19:0/TXB2); PA(19:2(10Z,13Z)/18:1(12Z)-2OH(9,10)); PA(19:2(10Z,13Z)/18:1(12Z)-O(9S,10R)); PA(19:2(10Z,13Z)/18:1(9Z)-O(12,13)); PA(19:2(10Z,13Z)/18:2(10E,12Z)+=O(9)); PA(19:2(10Z,13Z)/18:2(9Z,11E)+=O(13)); PA(19:2(10Z,13Z)/18:3(10,12,15)-OH(9)); PA(19:2(10Z,13Z)/18:3(9,11,15)-OH(13)); PA(19:2(10Z,13Z)/20:3(5Z,11Z,14Z)-O(8,9)); PA(19:2(10Z,13Z)/20:3(5Z,8Z,11Z)-O(14R,15S)); PA(19:2(10Z,13Z)/20:3(5Z,8Z,14Z)-O(11S,12R)); PA(19:2(10Z,13Z)/20:3(6,8,11)-OH(5)); PA(19:2(10Z,13Z)/20:3(8Z,11Z,14Z)-2OH(5,6)); PA(19:2(10Z,13Z)/20:3(8Z,11Z,14Z)-O(5,6)); PA(19:2(10Z,13Z)/20:4(5E,8Z,12Z,14Z)-OH(11R)); PA(19:2(10Z,13Z)/20:4(5Z,7E,11Z,14Z)-OH(9)); PA(19:2(10Z,13Z)/20:4(5Z,8Z,10E,14Z)-OH(12S)); PA(19:2(10Z,13Z)/20:4(5Z,8Z,11Z,13E)+=O(15)); PA(19:2(10Z,13Z)/20:4(5Z,8Z,11Z,13E)-OH(15S)); PA(19:2(10Z,13Z)/20:4(5Z,8Z,11Z,14Z)-OH(16R)); PA(19:2(10Z,13Z)/20:4(5Z,8Z,11Z,14Z)-OH(17)); PA(19:2(10Z,13Z)/20:4(5Z,8Z,11Z,14Z)-OH(18R)); PA(19:2(10Z,13Z)/20:4(5Z,8Z,11Z,14Z)-OH(19S)); PA(19:2(10Z,13Z)/20:4(5Z,8Z,11Z,14Z)-OH(20)); PA(19:2(10Z,13Z)/20:4(6E,8Z,11Z,13E)-2OH(5S,15S)); PA(19:2(10Z,13Z)/20:4(6E,8Z,11Z,14Z)+=O(5)); PA(19:2(10Z,13Z)/20:4(6E,8Z,11Z,14Z)-OH(5S)); PA(19:2(10Z,13Z)/20:4(6Z,8E,10E,14Z)-2OH(5S,12R)); PA(19:2(10Z,13Z)/20:4(7E,9E,11Z,13E)-3OH(5S,6R,15S)); PA(19:2(10Z,13Z)/20:4(8Z,11Z,14Z,17Z)-2OH(5S,6R)); PA(19:2(10Z,13Z)/20:5(5Z,8Z,10E,14Z,17Z)-OH(12)); PA(19:2(10Z,13Z)/20:5(5Z,8Z,11Z,14Z,16E)-OH(18)); PA(19:2(10Z,13Z)/20:5(5Z,8Z,11Z,14Z,16E)-OH(18R)); PA(19:2(10Z,13Z)/20:5(6E,8Z,11Z,14Z,17Z)-OH(5)); PA(19:2(10Z,13Z)/20:5(7Z,9Z,11E,13E,17Z)-3OH(5,6,15)); PA(19:2(10Z,13Z)/22:5(4Z,7Z,10Z,13Z,19Z)-O(16,17)); PA(19:2(10Z,13Z)/22:6(4Z,7Z,10Z,12E,16Z,19Z)-OH(14)); PA(19:2(10Z,13Z)/22:6(4Z,7Z,10Z,13E,15E,19Z)-OH(17)); PA(19:2(10Z,13Z)/22:6(4Z,7Z,11E,13Z,15E,19Z)-2OH(10S,17)); PA(19:2(10Z,13Z)/22:6(4Z,8Z,10Z,13Z,16Z,19Z)-OH(7)); PA(19:2(10Z,13Z)/22:6(5Z,7Z,10Z,13Z,16Z,19Z)-OH(4)); PA(19:2(10Z,13Z)/22:6(5Z,8E,10Z,13Z,15E,19Z)-2OH(7S, 17S)); PA(19:2(10Z,13Z)/5-iso PGF2VI); PA(19:2(10Z,13Z)/6 keto-PGF1alpha); PA(19:2(10Z,13Z)/LTE4); PA(19:2(10Z,13Z)/PGD1); PA(19:2(10Z,13Z)/PGD2); PA(19:2(10Z,13Z)/PGE1); PA(19:2(10Z,13Z)/PGE2); PA(19:2(10Z,13Z)/PGF1alpha); PA(19:2(10Z,13Z)/PGF2alpha); PA(19:2(10Z,13Z)/PGJ2); PA(19:2(10Z,13Z)/TXB2); PA(20:0/10:0); PA(20:0/12:0); PA(20:0/13:0); PA(20:0/14:0); PA(20:0/14:1(9Z)); PA(20:0/15:0); PA(20:0/16:0); PA(20:0/16:1(9Z)); PA(20:0/17:0); PA(20:0/18:0); PA(20:0/18:1(11Z)); PA(20:0/18:1(12Z)-2OH(9,10)); PA(20:0/18:1(12Z)-O(9S,10R)); PA(20:0/18:1(9Z)); PA(20:0/18:1(9Z)-O(12,13)); PA(20:0/18:2(10E,12Z)+=O(9)); PA(20:0/18:2(9Z,11E)+=O(13)); PA(20:0/18:2(9Z,12Z)); PA(20:0/18:3(10,12,15)-OH(9)); PA(20:0/18:3(6Z,9Z,12Z)); PA(20:0/18:3(9,11,15)-OH(13)); PA(20:0/18:3(9Z,12Z,15Z)); PA(20:0/18:4(6Z,9Z,12Z,15Z)); PA(20:0/19:0); PA(20:0/20:0); PA(20:0/20:1(11Z)); PA(20:0/20:2(11Z,14Z)); PA(20:0/20:3(5Z,11Z,14Z)-O(8,9)); PA(20:0/20:3(5Z,8Z,11Z)); PA(20:0/20:3(5Z,8Z,11Z)-O(14R,15S)); PA(20:0/20:3(5Z,8Z,14Z)-O(11S,12R)); PA(20:0/20:3(6,8,11)-OH(5)); PA(20:0/20:3(8Z,11Z,14Z)); PA(20:0/20:3(8Z,11Z,14Z)-2OH(5,6)); PA(20:0/20:3(8Z,11Z,14Z)-O(5,6)); PA(20:0/20:4(5E,8Z,12Z,14Z)-OH(11R)); PA(20:0/20:4(5Z,7E,11Z,14Z)-OH(9)); PA(20:0/20:4(5Z,8Z,10E,14Z)-OH(12S)); PA(20:0/20:4(5Z,8Z,11Z,13E)+=O(15)); PA(20:0/20:4(5Z,8Z,11Z,13E)-OH(15S)); PA(20:0/20:4(5Z,8Z,11Z,14Z)); PA(20:0/20:4(5Z,8Z,11Z,14Z)-OH(16R)); PA(20:0/20:4(5Z,8Z,11Z,14Z)-OH(17)); PA(20:0/20:4(5Z,8Z,11Z,14Z)-OH(18R)); PA(20:0/20:4(5Z,8Z,11Z,14Z)-OH(19S)); PA(20:0/20:4(5Z,8Z,11Z,14Z)-OH(20)); PA(20:0/20:4(6E,8Z,11Z,13E)-2OH(5S,15S)); PA(20:0/20:4(6E,8Z,11Z,14Z)+=O(5)); PA(20:0/20:4(6E,8Z,11Z,14Z)-OH(5S)); PA(20:0/20:4(6Z,8E,10E,14Z)-2OH(5S,12R)); PA(20:0/20:4(7E,9E,11Z,13E)-3OH(5S,6R,15S)); PA(20:0/20:4(8Z,11Z,14Z,17Z)); PA(20:0/20:4(8Z,11Z,14Z,17Z)-2OH(5S,6R)); PA(20:0/20:5(5Z,8Z,10E,14Z,17Z)-OH(12)); PA(20:0/20:5(5Z,8Z,11Z,14Z,16E)-OH(18)); PA(20:0/20:5(5Z,8Z,11Z,14Z,16E)-OH(18R)); PA(20:0/20:5(5Z,8Z,11Z,14Z,17Z)); PA(20:0/20:5(6E,8Z,11Z,14Z,17Z)-OH(5)); PA(20:0/20:5(7Z,9Z,11E,13E,17Z)-3OH(5,6,15)); PA(20:0/21:0); PA(20:0/22:0); PA(20:0/22:1(13Z)); PA(20:0/22:2(13Z,16Z)); PA(20:0/22:4(7Z,10Z,13Z,16Z)); PA(20:0/22:5(4Z,7Z,10Z,13Z,16Z)); PA(20:0/22:5(4Z,7Z,10Z,13Z,19Z)-O(16,17)); PA(20:0/22:5(7Z,10Z,13Z,16Z,19Z)); PA(20:0/22:6(4Z,7Z,10Z,12E,16Z,19Z)-OH(14)); PA(20:0/22:6(4Z,7Z,10Z,13E,15E,19Z)-OH(17)); PA(20:0/22:6(4Z,7Z,10Z,13Z,16Z,19Z)); PA(20:0/22:6(4Z,7Z,11E,13Z,15E,19Z)-2OH(10S,17)); PA(20:0/22:6(4Z,8Z,10Z,13Z,16Z,19Z)-OH(7)); PA(20:0/22:6(5Z,7Z,10Z,13Z,16Z,19Z)-OH(4)); PA(20:0/22:6(5Z,8E,10Z,13Z,15E,19Z)-2OH(7S, 17S)); PA(20:0/24:0); PA(20:0/24:1(15Z)); PA(20:0/5-iso PGF2VI); PA(20:0/6 keto-PGF1alpha); PA(20:0/8:0); PA(20:0/a-13:0); PA(20:0/a-15:0); PA(20:0/a-17:0); PA(20:0/a-21:0); PA(20:0/a-25:0); PA(20:0/i-12:0); PA(20:0/i-13:0); PA(20:0/i-14:0); PA(20:0/i-15:0); PA(20:0/i-16:0); PA(20:0/i-17:0); PA(20:0/i-18:0); PA(20:0/i-19:0); PA(20:0/i-20:0); PA(20:0/i-21:0); PA(20:0/i-22:0); PA(20:0/i-24:0); PA(20:0/LTE4); PA(20:0/PGD1); PA(20:0/PGD2); PA(20:0/PGE1); PA(20:0/PGE2); PA(20:0/PGF1alpha); PA(20:0/PGF2alpha); PA(20:0/PGJ2); PA(20:0/TXB2); PA(20:1(11Z)/14:0); PA(20:1(11Z)/14:1(9Z)); PA(20:1(11Z)/15:0); PA(20:1(11Z)/16:0); PA(20:1(11Z)/16:1(9Z)); PA(20:1(11Z)/18:0); PA(20:1(11Z)/18:1(11Z)); PA(20:1(11Z)/18:1(12Z)-2OH(9,10)); PA(20:1(11Z)/18:1(12Z)-O(9S,10R)); PA(20:1(11Z)/18:1(9Z)); PA(20:1(11Z)/18:1(9Z)-O(12,13)); PA(20:1(11Z)/18:2(10E,12Z)+=O(9)); PA(20:1(11Z)/18:2(9Z,11E)+=O(13)); PA(20:1(11Z)/18:2(9Z,12Z)); PA(20:1(11Z)/18:3(10,12,15)-OH(9)); PA(20:1(11Z)/18:3(6Z,9Z,12Z)); PA(20:1(11Z)/18:3(9,11,15)-OH(13)); PA(20:1(11Z)/18:3(9Z,12Z,15Z)); PA(20:1(11Z)/18:4(6Z,9Z,12Z,15Z)); PA(20:1(11Z)/20:0); PA(20:1(11Z)/20:1(11Z)); PA(20:1(11Z)/20:2(11Z,14Z)); PA(20:1(11Z)/20:3(5Z,11Z,14Z)-O(8,9)); PA(20:1(11Z)/20:3(5Z,8Z,11Z)); PA(20:1(11Z)/20:3(5Z,8Z,11Z)-O(14R,15S)); PA(20:1(11Z)/20:3(5Z,8Z,14Z)-O(11S,12R)); PA(20:1(11Z)/20:3(6,8,11)-OH(5)); PA(20:1(11Z)/20:3(8Z,11Z,14Z)); PA(20:1(11Z)/20:3(8Z,11Z,14Z)-2OH(5,6)); PA(20:1(11Z)/20:3(8Z,11Z,14Z)-O(5,6)); PA(20:1(11Z)/20:4(5E,8Z,12Z,14Z)-OH(11R)); PA(20:1(11Z)/20:4(5Z,7E,11Z,14Z)-OH(9)); PA(20:1(11Z)/20:4(5Z,8Z,10E,14Z)-OH(12S)); PA(20:1(11Z)/20:4(5Z,8Z,11Z,13E)+=O(15)); PA(20:1(11Z)/20:4(5Z,8Z,11Z,13E)-OH(15S)); PA(20:1(11Z)/20:4(5Z,8Z,11Z,14Z)); PA(20:1(11Z)/20:4(5Z,8Z,11Z,14Z)-OH(16R)); PA(20:1(11Z)/20:4(5Z,8Z,11Z,14Z)-OH(17)); PA(20:1(11Z)/20:4(5Z,8Z,11Z,14Z)-OH(18R)); PA(20:1(11Z)/20:4(5Z,8Z,11Z,14Z)-OH(19S)); PA(20:1(11Z)/20:4(5Z,8Z,11Z,14Z)-OH(20)); PA(20:1(11Z)/20:4(6E,8Z,11Z,13E)-2OH(5S,15S)); PA(20:1(11Z)/20:4(6E,8Z,11Z,14Z)+=O(5)); PA(20:1(11Z)/20:4(6E,8Z,11Z,14Z)-OH(5S)); PA(20:1(11Z)/20:4(6Z,8E,10E,14Z)-2OH(5S,12R)); PA(20:1(11Z)/20:4(7E,9E,11Z,13E)-3OH(5S,6R,15S)); PA(20:1(11Z)/20:4(8Z,11Z,14Z,17Z)); PA(20:1(11Z)/20:4(8Z,11Z,14Z,17Z)-2OH(5S,6R)); PA(20:1(11Z)/20:5(5Z,8Z,10E,14Z,17Z)-OH(12)); PA(20:1(11Z)/20:5(5Z,8Z,11Z,14Z,16E)-OH(18)); PA(20:1(11Z)/20:5(5Z,8Z,11Z,14Z,16E)-OH(18R)); PA(20:1(11Z)/20:5(5Z,8Z,11Z,14Z,17Z)); PA(20:1(11Z)/20:5(6E,8Z,11Z,14Z,17Z)-OH(5)); PA(20:1(11Z)/20:5(7Z,9Z,11E,13E,17Z)-3OH(5,6,15)); PA(20:1(11Z)/22:0); PA(20:1(11Z)/22:1(13Z)); PA(20:1(11Z)/22:2(13Z,16Z)); PA(20:1(11Z)/22:4(7Z,10Z,13Z,16Z)); PA(20:1(11Z)/22:5(4Z,7Z,10Z,13Z,16Z)); PA(20:1(11Z)/22:5(4Z,7Z,10Z,13Z,19Z)-O(16,17)); PA(20:1(11Z)/22:5(7Z,10Z,13Z,16Z,19Z)); PA(20:1(11Z)/22:6(4Z,7Z,10Z,12E,16Z,19Z)-OH(14)); PA(20:1(11Z)/22:6(4Z,7Z,10Z,13E,15E,19Z)-OH(17)); PA(20:1(11Z)/22:6(4Z,7Z,10Z,13Z,16Z,19Z)); PA(20:1(11Z)/22:6(4Z,7Z,11E,13Z,15E,19Z)-2OH(10S,17)); PA(20:1(11Z)/22:6(4Z,8Z,10Z,13Z,16Z,19Z)-OH(7)); PA(20:1(11Z)/22:6(5Z,7Z,10Z,13Z,16Z,19Z)-OH(4)); PA(20:1(11Z)/22:6(5Z,8E,10Z,13Z,15E,19Z)-2OH(7S, 17S)); PA(20:1(11Z)/24:0); PA(20:1(11Z)/24:1(15Z)); PA(20:1(11Z)/5-iso PGF2VI); PA(20:1(11Z)/6 keto-PGF1alpha); PA(20:1(11Z)/LTE4); PA(20:1(11Z)/PGD1); PA(20:1(11Z)/PGD2); PA(20:1(11Z)/PGE1); PA(20:1(11Z)/PGE2); PA(20:1(11Z)/PGF1alpha); PA(20:1(11Z)/PGF2alpha); PA(20:1(11Z)/PGJ2); PA(20:1(11Z)/TXB2); PA(20:2(11Z,14Z)/14:0); PA(20:2(11Z,14Z)/14:1(9Z)); PA(20:2(11Z,14Z)/15:0); PA(20:2(11Z,14Z)/16:0); PA(20:2(11Z,14Z)/16:1(9Z)); PA(20:2(11Z,14Z)/18:0); PA(20:2(11Z,14Z)/18:1(11Z)); PA(20:2(11Z,14Z)/18:1(12Z)-2OH(9,10)); PA(20:2(11Z,14Z)/18:1(12Z)-O(9S,10R)); PA(20:2(11Z,14Z)/18:1(9Z)); PA(20:2(11Z,14Z)/18:1(9Z)-O(12,13)); PA(20:2(11Z,14Z)/18:2(10E,12Z)+=O(9)); PA(20:2(11Z,14Z)/18:2(9Z,11E)+=O(13)); PA(20:2(11Z,14Z)/18:2(9Z,12Z)); PA(20:2(11Z,14Z)/18:3(10,12,15)-OH(9)); PA(20:2(11Z,14Z)/18:3(6Z,9Z,12Z)); PA(20:2(11Z,14Z)/18:3(9,11,15)-OH(13)); PA(20:2(11Z,14Z)/18:3(9Z,12Z,15Z)); PA(20:2(11Z,14Z)/18:4(6Z,9Z,12Z,15Z)); PA(20:2(11Z,14Z)/20:0); PA(20:2(11Z,14Z)/20:1(11Z)); PA(20:2(11Z,14Z)/20:2(11Z,14Z)); PA(20:2(11Z,14Z)/20:3(5Z,11Z,14Z)-O(8,9)); PA(20:2(11Z,14Z)/20:3(5Z,8Z,11Z)); PA(20:2(11Z,14Z)/20:3(5Z,8Z,11Z)-O(14R,15S)); PA(20:2(11Z,14Z)/20:3(5Z,8Z,14Z)-O(11S,12R)); PA(20:2(11Z,14Z)/20:3(6,8,11)-OH(5)); PA(20:2(11Z,14Z)/20:3(8Z,11Z,14Z)); PA(20:2(11Z,14Z)/20:3(8Z,11Z,14Z)-2OH(5,6)); PA(20:2(11Z,14Z)/20:3(8Z,11Z,14Z)-O(5,6)); PA(20:2(11Z,14Z)/20:4(5E,8Z,12Z,14Z)-OH(11R)); PA(20:2(11Z,14Z)/20:4(5Z,7E,11Z,14Z)-OH(9)); PA(20:2(11Z,14Z)/20:4(5Z,8Z,10E,14Z)-OH(12S)); PA(20:2(11Z,14Z)/20:4(5Z,8Z,11Z,13E)+=O(15)); PA(20:2(11Z,14Z)/20:4(5Z,8Z,11Z,13E)-OH(15S)); PA(20:2(11Z,14Z)/20:4(5Z,8Z,11Z,14Z)); PA(20:2(11Z,14Z)/20:4(5Z,8Z,11Z,14Z)-OH(16R)); PA(20:2(11Z,14Z)/20:4(5Z,8Z,11Z,14Z)-OH(17)); PA(20:2(11Z,14Z)/20:4(5Z,8Z,11Z,14Z)-OH(18R)); PA(20:2(11Z,14Z)/20:4(5Z,8Z,11Z,14Z)-OH(19S)); PA(20:2(11Z,14Z)/20:4(5Z,8Z,11Z,14Z)-OH(20)); PA(20:2(11Z,14Z)/20:4(6E,8Z,11Z,13E)-2OH(5S,15S)); PA(20:2(11Z,14Z)/20:4(6E,8Z,11Z,14Z)+=O(5)); PA(20:2(11Z,14Z)/20:4(6E,8Z,11Z,14Z)-OH(5S)); PA(20:2(11Z,14Z)/20:4(6Z,8E,10E,14Z)-2OH(5S,12R)); PA(20:2(11Z,14Z)/20:4(7E,9E,11Z,13E)-3OH(5S,6R,15S)); PA(20:2(11Z,14Z)/20:4(8Z,11Z,14Z,17Z)); PA(20:2(11Z,14Z)/20:4(8Z,11Z,14Z,17Z)-2OH(5S,6R)); PA(20:2(11Z,14Z)/20:5(5Z,8Z,10E,14Z,17Z)-OH(12)); PA(20:2(11Z,14Z)/20:5(5Z,8Z,11Z,14Z,16E)-OH(18)); PA(20:2(11Z,14Z)/20:5(5Z,8Z,11Z,14Z,16E)-OH(18R)); PA(20:2(11Z,14Z)/20:5(5Z,8Z,11Z,14Z,17Z)); PA(20:2(11Z,14Z)/20:5(6E,8Z,11Z,14Z,17Z)-OH(5)); PA(20:2(11Z,14Z)/20:5(7Z,9Z,11E,13E,17Z)-3OH(5,6,15)); PA(20:2(11Z,14Z)/22:0); PA(20:2(11Z,14Z)/22:1(13Z)); PA(20:2(11Z,14Z)/22:2(13Z,16Z)); PA(20:2(11Z,14Z)/22:4(7Z,10Z,13Z,16Z)); PA(20:2(11Z,14Z)/22:5(4Z,7Z,10Z,13Z,16Z)); PA(20:2(11Z,14Z)/22:5(4Z,7Z,10Z,13Z,19Z)-O(16,17)); PA(20:2(11Z,14Z)/22:5(7Z,10Z,13Z,16Z,19Z)); PA(20:2(11Z,14Z)/22:6(4Z,7Z,10Z,12E,16Z,19Z)-OH(14)); PA(20:2(11Z,14Z)/22:6(4Z,7Z,10Z,13E,15E,19Z)-OH(17)); PA(20:2(11Z,14Z)/22:6(4Z,7Z,10Z,13Z,16Z,19Z)); PA(20:2(11Z,14Z)/22:6(4Z,7Z,11E,13Z,15E,19Z)-2OH(10S,17)); PA(20:2(11Z,14Z)/22:6(4Z,8Z,10Z,13Z,16Z,19Z)-OH(7)); PA(20:2(11Z,14Z)/22:6(5Z,7Z,10Z,13Z,16Z,19Z)-OH(4)); PA(20:2(11Z,14Z)/22:6(5Z,8E,10Z,13Z,15E,19Z)-2OH(7S, 17S)); PA(20:2(11Z,14Z)/24:0); PA(20:2(11Z,14Z)/24:1(15Z)); PA(20:2(11Z,14Z)/5-iso PGF2VI); PA(20:2(11Z,14Z)/6 keto-PGF1alpha); PA(20:2(11Z,14Z)/LTE4); PA(20:2(11Z,14Z)/PGD1); PA(20:2(11Z,14Z)/PGD2); PA(20:2(11Z,14Z)/PGE1); PA(20:2(11Z,14Z)/PGE2); PA(20:2(11Z,14Z)/PGF1alpha); PA(20:2(11Z,14Z)/PGF2alpha); PA(20:2(11Z,14Z)/PGJ2); PA(20:2(11Z,14Z)/TXB2); PA(20:3(5Z,11Z,14Z)-O(8,9)/10:0); PA(20:3(5Z,11Z,14Z)-O(8,9)/12:0); PA(20:3(5Z,11Z,14Z)-O(8,9)/13:0); PA(20:3(5Z,11Z,14Z)-O(8,9)/14:0); PA(20:3(5Z,11Z,14Z)-O(8,9)/14:1(9Z)); PA(20:3(5Z,11Z,14Z)-O(8,9)/15:0); PA(20:3(5Z,11Z,14Z)-O(8,9)/16:0); PA(20:3(5Z,11Z,14Z)-O(8,9)/16:1(9Z)); PA(20:3(5Z,11Z,14Z)-O(8,9)/17:0); PA(20:3(5Z,11Z,14Z)-O(8,9)/18:0); PA(20:3(5Z,11Z,14Z)-O(8,9)/18:1(11Z)); PA(20:3(5Z,11Z,14Z)-O(8,9)/18:1(9Z)); PA(20:3(5Z,11Z,14Z)-O(8,9)/18:2(9Z,11Z)); PA(20:3(5Z,11Z,14Z)-O(8,9)/18:2(9Z,12Z)); PA(20:3(5Z,11Z,14Z)-O(8,9)/18:3(6Z,9Z,12Z)); PA(20:3(5Z,11Z,14Z)-O(8,9)/18:3(9Z,12Z,15Z)); PA(20:3(5Z,11Z,14Z)-O(8,9)/18:4(6Z,9Z,12Z,15Z)); PA(20:3(5Z,11Z,14Z)-O(8,9)/19:0); PA(20:3(5Z,11Z,14Z)-O(8,9)/19:2(10Z,13Z)); PA(20:3(5Z,11Z,14Z)-O(8,9)/20:0); PA(20:3(5Z,11Z,14Z)-O(8,9)/20:1(11Z)); PA(20:3(5Z,11Z,14Z)-O(8,9)/20:2(11Z,14Z)); PA(20:3(5Z,11Z,14Z)-O(8,9)/20:3(5Z,8Z,11Z)); PA(20:3(5Z,11Z,14Z)-O(8,9)/20:3(8Z,11Z,14Z)); PA(20:3(5Z,11Z,14Z)-O(8,9)/20:4(5Z,8Z,11Z,14Z)); PA(20:3(5Z,11Z,14Z)-O(8,9)/20:4(8Z,11Z,14Z,17Z)); PA(20:3(5Z,11Z,14Z)-O(8,9)/20:5(5Z,8Z,11Z,14Z,17Z)); PA(20:3(5Z,11Z,14Z)-O(8,9)/21:0); PA(20:3(5Z,11Z,14Z)-O(8,9)/22:0); PA(20:3(5Z,11Z,14Z)-O(8,9)/22:1(13Z)); PA(20:3(5Z,11Z,14Z)-O(8,9)/22:2(13Z,16Z)); PA(20:3(5Z,11Z,14Z)-O(8,9)/22:4(7Z,10Z,13Z,16Z)); PA(20:3(5Z,11Z,14Z)-O(8,9)/22:5(4Z,7Z,10Z,13Z,16Z)); PA(20:3(5Z,11Z,14Z)-O(8,9)/22:5(7Z,10Z,13Z,16Z,19Z)); PA(20:3(5Z,11Z,14Z)-O(8,9)/22:6(4Z,7Z,10Z,13Z,16Z,19Z)); PA(20:3(5Z,11Z,14Z)-O(8,9)/24:0); PA(20:3(5Z,11Z,14Z)-O(8,9)/24:1(15Z)); PA(20:3(5Z,11Z,14Z)-O(8,9)/2:0); PA(20:3(5Z,11Z,14Z)-O(8,9)/8:0); PA(20:3(5Z,11Z,14Z)-O(8,9)/a-13:0); PA(20:3(5Z,11Z,14Z)-O(8,9)/a-15:0); PA(20:3(5Z,11Z,14Z)-O(8,9)/a-17:0); PA(20:3(5Z,11Z,14Z)-O(8,9)/a-21:0); PA(20:3(5Z,11Z,14Z)-O(8,9)/a-25:0); PA(20:3(5Z,11Z,14Z)-O(8,9)/i-12:0); PA(20:3(5Z,11Z,14Z)-O(8,9)/i-13:0); PA(20:3(5Z,11Z,14Z)-O(8,9)/i-14:0); PA(20:3(5Z,11Z,14Z)-O(8,9)/i-15:0); PA(20:3(5Z,11Z,14Z)-O(8,9)/i-16:0); PA(20:3(5Z,11Z,14Z)-O(8,9)/i-17:0); PA(20:3(5Z,11Z,14Z)-O(8,9)/i-18:0); PA(20:3(5Z,11Z,14Z)-O(8,9)/i-19:0); PA(20:3(5Z,11Z,14Z)-O(8,9)/i-20:0); PA(20:3(5Z,11Z,14Z)-O(8,9)/i-21:0); PA(20:3(5Z,11Z,14Z)-O(8,9)/i-22:0); PA(20:3(5Z,11Z,14Z)-O(8,9)/i-24:0); PA(20:3(5Z,11Z,14Z)-O(8,9)/P-16:0); PA(20:3(5Z,8Z,11Z)-O(14R,15S)/10:0); PA(20:3(5Z,8Z,11Z)-O(14R,15S)/12:0); PA(20:3(5Z,8Z,11Z)-O(14R,15S)/13:0); PA(20:3(5Z,8Z,11Z)-O(14R,15S)/14:0); PA(20:3(5Z,8Z,11Z)-O(14R,15S)/14:1(9Z)); PA(20:3(5Z,8Z,11Z)-O(14R,15S)/15:0); PA(20:3(5Z,8Z,11Z)-O(14R,15S)/16:0); PA(20:3(5Z,8Z,11Z)-O(14R,15S)/16:1(9Z)); PA(20:3(5Z,8Z,11Z)-O(14R,15S)/17:0); PA(20:3(5Z,8Z,11Z)-O(14R,15S)/18:0); PA(20:3(5Z,8Z,11Z)-O(14R,15S)/18:1(11Z)); PA(20:3(5Z,8Z,11Z)-O(14R,15S)/18:1(9Z)); PA(20:3(5Z,8Z,11Z)-O(14R,15S)/18:2(9Z,11Z)); PA(20:3(5Z,8Z,11Z)-O(14R,15S)/18:2(9Z,12Z)); PA(20:3(5Z,8Z,11Z)-O(14R,15S)/18:3(6Z,9Z,12Z)); PA(20:3(5Z,8Z,11Z)-O(14R,15S)/18:3(9Z,12Z,15Z)); PA(20:3(5Z,8Z,11Z)-O(14R,15S)/18:4(6Z,9Z,12Z,15Z)); PA(20:3(5Z,8Z,11Z)-O(14R,15S)/19:0); PA(20:3(5Z,8Z,11Z)-O(14R,15S)/19:2(10Z,13Z)); PA(20:3(5Z,8Z,11Z)-O(14R,15S)/20:0); PA(20:3(5Z,8Z,11Z)-O(14R,15S)/20:1(11Z)); PA(20:3(5Z,8Z,11Z)-O(14R,15S)/20:2(11Z,14Z)); PA(20:3(5Z,8Z,11Z)-O(14R,15S)/20:3(5Z,8Z,11Z)); PA(20:3(5Z,8Z,11Z)-O(14R,15S)/20:3(8Z,11Z,14Z)); PA(20:3(5Z,8Z,11Z)-O(14R,15S)/20:4(5Z,8Z,11Z,14Z)); PA(20:3(5Z,8Z,11Z)-O(14R,15S)/20:4(8Z,11Z,14Z,17Z)); PA(20:3(5Z,8Z,11Z)-O(14R,15S)/20:5(5Z,8Z,11Z,14Z,17Z)); PA(20:3(5Z,8Z,11Z)-O(14R,15S)/21:0); PA(20:3(5Z,8Z,11Z)-O(14R,15S)/22:0); PA(20:3(5Z,8Z,11Z)-O(14R,15S)/22:1(13Z)); PA(20:3(5Z,8Z,11Z)-O(14R,15S)/22:2(13Z,16Z)); PA(20:3(5Z,8Z,11Z)-O(14R,15S)/22:4(7Z,10Z,13Z,16Z)); PA(20:3(5Z,8Z,11Z)-O(14R,15S)/22:5(4Z,7Z,10Z,13Z,16Z)); PA(20:3(5Z,8Z,11Z)-O(14R,15S)/22:5(7Z,10Z,13Z,16Z,19Z)); PA(20:3(5Z,8Z,11Z)-O(14R,15S)/22:6(4Z,7Z,10Z,13Z,16Z,19Z)); PA(20:3(5Z,8Z,11Z)-O(14R,15S)/24:0); PA(20:3(5Z,8Z,11Z)-O(14R,15S)/24:1(15Z)); PA(20:3(5Z,8Z,11Z)-O(14R,15S)/2:0); PA(20:3(5Z,8Z,11Z)-O(14R,15S)/8:0); PA(20:3(5Z,8Z,11Z)-O(14R,15S)/a-13:0); PA(20:3(5Z,8Z,11Z)-O(14R,15S)/a-15:0)